# Metabolic pathways - Mesoflavibacter sp. HG96 (part 3 of 6)
KEGG pathway mesq01100
Organism: Mesoflavibacter sp. HG96 (Prokaryotes > Bacteria > Bacteroidota > Mesoflavibacter)
Derived from the reference map by orthology, which does not show that the pathway is active here.
Only part of this genome's gene assignments is listed here.

[Phosphatidylethanolamine (PE) biosynthesis, PA => PS => PE (module M00093, complete in this genome)]
Step 3: Phosphatidylserine <=> Phosphatidylethanolamine. Phosphatidylserine <=> Phosphatidylethanolamine + CO2 (R02055, EC 4.1.1.65). Catalysed by phosphatidylserine decarboxylase: C7H62_0355.

[Glycogen biosynthesis, glucose-1P => glycogen/starch (module M00854, complete in this genome)]
Step 1: D-Glucose 1-phosphate <=> UDP-glucose. Reaction R00289.
Step 2: UDP-glucose <=> Amylose. Reaction R00292.
Step 3: From the substrate of step 1: D-Glucose 1-phosphate <=> ADP-glucose. ATP + D-Glucose 1-phosphate <=> Diphosphate + ADP-glucose (R00948, EC 2.7.7.27). Catalysed by glucose-1-phosphate adenylyltransferase: C7H62_2291.
Step 4: ADP-glucose <=> Amylose. ADP-glucose + Amylose <=> ADP + Amylose (R02421, EC 2.4.1.21). Catalysed by starch synthase: C7H62_1277, C7H62_2290.
Step 5: Amylose <=> Starch (R02110, EC 2.4.1.18). Catalysed by 1,4-alpha-glucan branching enzyme: C7H62_2292.

[GDP-Man biosynthesis, Fru-6P => GDP-Man (module M01000, complete in this genome)]
Step 1: D-Fructose 6-phosphate <=> D-Mannose 6-phosphate. D-Mannose 6-phosphate <=> D-Fructose 6-phosphate (R00772, EC 5.3.1.8). Catalysed by mannose-6-phosphate isomerase: C7H62_1595.
Step 2: D-Mannose 6-phosphate <=> D-Mannose 1-phosphate (R01818, EC 5.4.2.8). Catalysed by phosphomannomutase: C7H62_2111.
Step 3: D-Mannose 1-phosphate <=> GDP-mannose. GTP + D-Mannose 1-phosphate <=> Diphosphate + GDP-mannose (R00885, EC 2.7.7.13). Catalysed by mannose-1-phosphate guanylyltransferase: C7H62_0362.

[Tetrahydrofolate biosynthesis, GTP => THF (module M00126, partly present)]
Step 1: GTP <=> Formamidopyrimidine nucleoside triphosphate. GTP + H2O <=> Formamidopyrimidine nucleoside triphosphate (R00428, EC 3.5.4.16). Catalysed by GTP cyclohydrolase IA: C7H62_0027, C7H62_1740, C7H62_2525.
Step 2: Formamidopyrimidine nucleoside triphosphate <=> 2,5-Diaminopyrimidine nucleoside triphosphate. Formamidopyrimidine nucleoside triphosphate + H2O <=> 2,5-Diaminopyrimidine nucleoside triphosphate + Formate (R05046, EC 3.5.4.16). Catalysed by GTP cyclohydrolase IA: C7H62_0027, C7H62_1740, C7H62_2525.
Step 3: 2,5-Diaminopyrimidine nucleoside triphosphate <=> 2,5-Diamino-6-(5'-triphosphoryl-3',4'-trihydroxy-2'-oxopentyl)-amino-4-oxopyrimidine (R05048, EC 3.5.4.16). Catalysed by GTP cyclohydrolase IA: C7H62_0027, C7H62_1740, C7H62_2525.
Step 4: 2,5-Diamino-6-(5'-triphosphoryl-3',4'-trihydroxy-2'-oxopentyl)-amino-4-oxopyrimidine <=> 7,8-Dihydroneopterin 3'-triphosphate. 7,8-Dihydroneopterin 3'-triphosphate + H2O <=> 2,5-Diamino-6-(5'-triphosphoryl-3',4'-trihydroxy-2'-oxopentyl)-amino-4-oxopyrimidine (R04639, EC 3.5.4.16). Catalysed by GTP cyclohydrolase IA: C7H62_0027, C7H62_1740, C7H62_2525.
Step 5: 7,8-Dihydroneopterin 3'-triphosphate <=> Dihydroneopterin phosphate. Reaction R04638.
Step 6: Dihydroneopterin phosphate <=> 7,8-Dihydroneopterin. Reaction R04621.
Step 7: 7,8-Dihydroneopterin <=> 6-(Hydroxymethyl)-7,8-dihydropterin. 7,8-Dihydroneopterin <=> Glycolaldehyde + 6-(Hydroxymethyl)-7,8-dihydropterin (R03504, EC 4.1.2.25). Catalysed by 7,8-dihydroneopterin aldolase/epimerase/oxygenase: C7H62_1104.
Step 8: 6-(Hydroxymethyl)-7,8-dihydropterin <=> 6-Hydroxymethyl-7,8-dihydropterin diphosphate. Reaction R03503.
Step 9: From the product of step 7: 6-(Hydroxymethyl)-7,8-dihydropterin <=> Dihydropteroate. 6-(Hydroxymethyl)-7,8-dihydropterin + 4-Aminobenzoate <=> Dihydropteroate + H2O (R03066, EC 2.5.1.15). Catalysed by dihydropteroate synthase: C7H62_1754.
Step 10: From the product of step 8: 6-Hydroxymethyl-7,8-dihydropterin diphosphate <=> Dihydropteroate. 6-Hydroxymethyl-7,8-dihydropterin diphosphate + 4-Aminobenzoate <=> Diphosphate + Dihydropteroate (R03067, EC 2.5.1.15). Catalysed by dihydropteroate synthase: C7H62_1754.
Step 11: Dihydropteroate <=> Dihydrofolate. ATP + Dihydropteroate + L-Glutamate <=> ADP + Orthophosphate + Dihydrofolate (R02237, EC 6.3.2.12, 6.3.2.17). Catalysed by dihydrofolate synthase / folylpolyglutamate synthase: C7H62_0386.
Step 12: Dihydrofolate <=> Tetrahydrofolate. Tetrahydrofolate + NAD+ <=> Dihydrofolate + NADH + H+ (R00936, EC 1.5.1.3). Catalysed by dihydrofolate reductase: C7H62_1504. Alternatively: Tetrahydrofolate + NADP+ <=> Dihydrofolate + NADPH + H+ (R00939, EC 1.5.1.3). Catalysed by dihydrofolate reductase: C7H62_1504.

[Reductive citrate cycle (Arnon-Buchanan cycle) (module M00173, partly present)]
Step 1: Acetyl-CoA <=> Pyruvate. Reaction R01196 or R10866.
Step 2: Pyruvate <=> Phosphoenolpyruvate. ATP + Pyruvate + H2O <=> AMP + Phosphoenolpyruvate + Orthophosphate (R00199, EC 2.7.9.2). Catalysed by pyruvate, water dikinase: C7H62_2449.
Step 3: Phosphoenolpyruvate <=> Oxaloacetate. Orthophosphate + Oxaloacetate <=> H2O + Phosphoenolpyruvate + CO2 (R00345, EC 4.1.1.31). Catalysed by phosphoenolpyruvate carboxylase: C7H62_0631.
- Alternative to steps 2-3: Pyruvate <=> Oxaloacetate. ATP + Pyruvate + HCO3- <=> ADP + Orthophosphate + Oxaloacetate (R00344, EC 6.4.1.1). Catalysed by pyruvate carboxylase subunit A: C7H62_2252.
Step 4: Oxaloacetate <=> (S)-Malate. Reaction R00342 (C7H62_1731), as in step 10 of module M00009.
Step 5: (S)-Malate <=> Fumarate. Reaction R01082 (C7H62_2567), as in step 9 of module M00009.
Step 6: Fumarate <=> Succinate. Reaction R02164 (C7H62_0886, C7H62_0884, C7H62_0887), as in step 8 of module M00009.
Step 7: Succinate <=> Succinyl-CoA. Reaction R00405 (C7H62_2489, C7H62_1823), as in step 7 of module M00009.
Step 8: Succinyl-CoA <=> 2-Oxoglutarate. Reaction R01197.
Step 9: 2-Oxoglutarate <=> Isocitrate. Reaction R00267 (C7H62_2037), as in step 3 of module M00009.
Step 10: Isocitrate <=> cis-Aconitate. Reaction R01900 (C7H62_2003, C7H62_2002), as in step 2 of module M00009.
Step 11: cis-Aconitate <=> Citrate. Reaction R01325 (C7H62_2003, C7H62_2002), as in step 2 of module M00009.
Step 12: Citrate <=> (3S)-Citryl-CoA. Reaction R01322.
Step 13: (3S)-Citryl-CoA <=> Oxaloacetate + Acetyl-CoA. Reaction R00354.

[KDO2-lipid A biosynthesis, Raetz pathway, LpxL-LpxM type (module M00060, partly present)]
Step 1: UDP-N-acetyl-alpha-D-glucosamine <=> UDP-3-O-(3-hydroxytetradecanoyl)-N-acetylglucosamine. (3R)-3-Hydroxytetradecanoyl-[acyl-carrier protein] + UDP-N-acetyl-alpha-D-glucosamine <=> Acyl-carrier protein + UDP-3-O-(3-hydroxytetradecanoyl)-N-acetylglucosamine (R04567, EC 2.3.1.129). Catalysed by UDP-N-acetylglucosamine acyltransferase: C7H62_2493.
Step 2: UDP-3-O-(3-hydroxytetradecanoyl)-N-acetylglucosamine <=> UDP-3-O-(3-hydroxytetradecanoyl)-D-glucosamine. UDP-3-O-(3-hydroxytetradecanoyl)-N-acetylglucosamine + H2O <=> UDP-3-O-(3-hydroxytetradecanoyl)-D-glucosamine + Acetate (R04587, EC 3.5.1.108). Catalysed by UDP-3-O-[3-hydroxymyristoyl] N-acetylglucosamine deacetylase / 3-hydroxyacyl-[acyl-carrier-protein] dehydratase: C7H62_2494.
Step 3: UDP-3-O-(3-hydroxytetradecanoyl)-D-glucosamine <=> UDP-2,3-bis(3-hydroxytetradecanoyl)glucosamine. UDP-3-O-(3-hydroxytetradecanoyl)-D-glucosamine + (3R)-3-Hydroxytetradecanoyl-[acyl-carrier protein] <=> UDP-2,3-bis(3-hydroxytetradecanoyl)glucosamine + Acyl-carrier protein (R04550, EC 2.3.1.191). Catalysed by UDP-3-O-[3-hydroxymyristoyl] glucosamine N-acyltransferase: C7H62_2491, C7H62_2495.
Step 4: UDP-2,3-bis(3-hydroxytetradecanoyl)glucosamine <=> Lipid X. UDP-2,3-bis(3-hydroxytetradecanoyl)glucosamine + H2O <=> UMP + Lipid X (R04549, EC 3.6.1.54). Catalysed by UDP-2,3-diacylglucosamine hydrolase: C7H62_1166.
Step 5: UDP-2,3-bis(3-hydroxytetradecanoyl)glucosamine + Lipid X <=> Lipid A disaccharide. UDP-2,3-bis(3-hydroxytetradecanoyl)glucosamine + Lipid X <=> UDP + Lipid A disaccharide (R04606, EC 2.4.1.182). Catalysed by lipid-A-disaccharide synthase: C7H62_0698.
Step 6: Lipid A disaccharide <=> 2,3,2'3'-Tetrakis(3-hydroxytetradecanoyl)-D-glucosaminyl-1,6-beta-D-glucosamine 1,4'-bisphosphate. ATP + Lipid A disaccharide <=> ADP + 2,3,2'3'-Tetrakis(3-hydroxytetradecanoyl)-D-glucosaminyl-1,6-beta-D-glucosamine 1,4'-bisphosphate (R04657, EC 2.7.1.130). Catalysed by tetraacyldisaccharide 4'-kinase: C7H62_1615.
Step 7: 2,3,2'3'-Tetrakis(3-hydroxytetradecanoyl)-D-glucosaminyl-1,6-beta-D-glucosamine 1,4'-bisphosphate <=> 3-Deoxy-D-manno-octulosonyl-lipid IV(A). 2,3,2'3'-Tetrakis(3-hydroxytetradecanoyl)-D-glucosaminyl-1,6-beta-D-glucosamine 1,4'-bisphosphate + CMP-3-deoxy-D-manno-octulosonate <=> 3-Deoxy-D-manno-octulosonyl-lipid IV(A) + CMP (R04658, EC 2.4.99.12). Catalysed by 3-deoxy-D-manno-octulosonic-acid transferase: C7H62_1497.
Step 8: 3-Deoxy-D-manno-octulosonyl-lipid IV(A) <=> KDO2-lipid IVA. 3-Deoxy-D-manno-octulosonyl-lipid IV(A) + CMP-3-deoxy-D-manno-octulosonate <=> KDO2-lipid IVA + CMP (R05074, EC 2.4.99.13). Catalysed by 3-deoxy-D-manno-octulosonic-acid transferase: C7H62_1497.
Step 9: KDO2-lipid IVA <=> Lauroyl-KDO2-lipid IV(A). Dodecanoyl-[acyl-carrier protein] + KDO2-lipid IVA <=> Lauroyl-KDO2-lipid IV(A) + Acyl-carrier protein (R05146, EC 2.3.1.241). Catalysed by Kdo2-lipid IVA lauroyltransferase/acyltransferase: C7H62_2119.
Step 10: Lauroyl-KDO2-lipid IV(A) <=> KDO2-lipid A. Reaction R05075.

[Glycolysis (Embden-Meyerhof pathway), glucose => pyruvate (module M00001, partly present)]
Step 1: alpha-D-Glucose <=> alpha-D-Glucose 6-phosphate. Reaction R01786 or R02189 or R09085.
Step 2: alpha-D-Glucose 6-phosphate <=> D-Fructose 6-phosphate (R13199, EC 5.3.1.9). Catalysed by glucose-6-phosphate isomerase: C7H62_1301.
Step 3: D-Fructose 6-phosphate <=> D-Fructose 1,6-bisphosphate. ATP + D-Fructose 6-phosphate <=> ADP + D-Fructose 1,6-bisphosphate (R00756, EC 2.7.1.11). Catalysed by 6-phosphofructokinase 1: C7H62_2394.
Step 4: D-Fructose 1,6-bisphosphate <=> Glycerone phosphate + D-Glyceraldehyde 3-phosphate. Reaction R01068 (C7H62_0646), as in step 7 of module M00003.
Step 5: Glycerone phosphate <=> D-Glyceraldehyde 3-phosphate. Reaction R01015 (C7H62_1758), as in step 6 of module M00003.
Step 6: D-Glyceraldehyde 3-phosphate <=> 3-Phospho-D-glyceroyl phosphate. Reaction R01061 (C7H62_0010, C7H62_1617, C7H62_2395), as in step 5 of module M00003.
Step 7: 3-Phospho-D-glyceroyl phosphate <=> 3-Phospho-D-glycerate. Reaction R01512 (C7H62_1087), as in step 4 of module M00003.
Step 8: 3-Phospho-D-glycerate <=> 2-Phospho-D-glycerate. Reaction R01518 (C7H62_0431), as in step 3 of module M00003.
Step 9: 2-Phospho-D-glycerate <=> Phosphoenolpyruvate. Reaction R00658 (C7H62_1704), as in step 2 of module M00003.
Step 10: Phosphoenolpyruvate <=> Pyruvate. ATP + Pyruvate <=> ADP + Phosphoenolpyruvate (R00200, EC 2.7.1.40). Catalysed by pyruvate kinase: C7H62_1186.

[Lysine biosynthesis, succinyl-DAP pathway, aspartate => lysine (module M00016, partly present)]
Step 1: L-Aspartate <=> 4-Phospho-L-aspartate. Reaction R00480 (C7H62_0890, C7H62_1330, C7H62_0595, C7H62_2348), as in step 1 of module M00527.
Step 2: 4-Phospho-L-aspartate <=> L-Aspartate 4-semialdehyde. Reaction R02291 (C7H62_1153), as in step 2 of module M00527.
Step 3: L-Aspartate 4-semialdehyde <=> (2S,4S)-4-Hydroxy-2,3,4,5-tetrahydrodipicolinate. Reaction R10147 (C7H62_2716), as in step 3 of module M00527.
Step 4: (2S,4S)-4-Hydroxy-2,3,4,5-tetrahydrodipicolinate <=> 2,3,4,5-Tetrahydrodipicolinate. Reaction R04198 (C7H62_0214), as in step 4 of module M00527. Alternatively: Reaction R04199 (C7H62_0214), as in step 4 of module M00527.
Step 5: 2,3,4,5-Tetrahydrodipicolinate <=> N-Succinyl-2-L-amino-6-oxoheptanedioate. Succinyl-CoA + 2,3,4,5-Tetrahydrodipicolinate + H2O <=> CoA + N-Succinyl-2-L-amino-6-oxoheptanedioate (R04365, EC 2.3.1.117). Catalysed by 2,3,4,5-tetrahydropyridine-2,6-dicarboxylate N-succinyltransferase: C7H62_1856.
Step 6: N-Succinyl-2-L-amino-6-oxoheptanedioate <=> N-Succinyl-LL-2,6-diaminoheptanedioate. N-Succinyl-LL-2,6-diaminoheptanedioate + 2-Oxoglutarate <=> N-Succinyl-2-L-amino-6-oxoheptanedioate + L-Glutamate (R04475, EC 2.6.1.17). Catalysed by acetylornithine/N-succinyldiaminopimelate aminotransferase: C7H62_0606, C7H62_1868.
Step 7: N-Succinyl-LL-2,6-diaminoheptanedioate <=> LL-2,6-Diaminoheptanedioate. Reaction R02734.
Step 8: LL-2,6-Diaminoheptanedioate <=> meso-2,6-Diaminoheptanedioate. Reaction R02735 (C7H62_0008), as in step 6 of module M00527.
Step 9: meso-2,6-Diaminoheptanedioate <=> L-Lysine. Reaction R00451 (C7H62_1822), as in step 7 of module M00527.

[Riboflavin biosynthesis, plants and bacteria, GTP => riboflavin/FMN/FAD (module M00125, partly present)]
Step 1: GTP <=> 2,5-Diamino-6-(5-phospho-D-ribosylamino)pyrimidin-4(3H)-one. GTP + 4 H2O <=> Formate + 2,5-Diamino-6-(5-phospho-D-ribosylamino)pyrimidin-4(3H)-one + 2 Orthophosphate (R00425, EC 3.5.4.25). Catalysed by 3,4-dihydroxy 2-butanone 4-phosphate synthase / GTP cyclohydrolase II: C7H62_2664.
Step 2: 2,5-Diamino-6-(5-phospho-D-ribosylamino)pyrimidin-4(3H)-one <=> 5-Amino-6-(5'-phosphoribosylamino)uracil. 2,5-Diamino-6-(5-phospho-D-ribosylamino)pyrimidin-4(3H)-one + H2O <=> 5-Amino-6-(5'-phosphoribosylamino)uracil + Ammonia (R03459, EC 3.5.4.26). Catalysed by diaminohydroxyphosphoribosylaminopyrimidine deaminase / 5-amino-6-(5-phosphoribosylamino)uracil reductase: C7H62_2726.
Step 3: 5-Amino-6-(5'-phosphoribosylamino)uracil <=> 5-Amino-6-(5'-phospho-D-ribitylamino)uracil. 5-Amino-6-(5'-phospho-D-ribitylamino)uracil + NADP+ <=> 5-Amino-6-(5'-phosphoribosylamino)uracil + NADPH + H+ (R03458, EC 1.1.1.193). Catalysed by diaminohydroxyphosphoribosylaminopyrimidine deaminase / 5-amino-6-(5-phosphoribosylamino)uracil reductase: C7H62_2726.
Step 4: 5-Amino-6-(5'-phospho-D-ribitylamino)uracil <=> 5-Amino-6-(1-D-ribitylamino)uracil. Reaction R07280.
Step 5: New starting compound: D-Ribulose 5-phosphate <=> L-3,4-Dihydroxybutan-2-one 4-phosphate. D-Ribulose 5-phosphate <=> L-3,4-Dihydroxybutan-2-one 4-phosphate + Formate (R07281, EC 4.1.99.12). Catalysed by 3,4-dihydroxy 2-butanone 4-phosphate synthase / GTP cyclohydrolase II: C7H62_2664.
Step 6: 5-Amino-6-(1-D-ribitylamino)uracil + L-3,4-Dihydroxybutan-2-one 4-phosphate <=> 6,7-Dimethyl-8-(D-ribityl)lumazine. 5-Amino-6-(1-D-ribitylamino)uracil + L-3,4-Dihydroxybutan-2-one 4-phosphate <=> 6,7-Dimethyl-8-(D-ribityl)lumazine + 2 H2O + Orthophosphate (R04457, EC 2.5.1.78). Catalysed by 6,7-dimethyl-8-ribityllumazine synthase: C7H62_0225.
Step 7: 6,7-Dimethyl-8-(D-ribityl)lumazine <=> Riboflavin. 2 6,7-Dimethyl-8-(D-ribityl)lumazine <=> Riboflavin + 5-Amino-6-(1-D-ribitylamino)uracil (R00066, EC 2.5.1.9). Catalysed by riboflavin synthase: C7H62_1131.
Step 8: Riboflavin <=> FMN. ATP + Riboflavin <=> ADP + FMN (R00549, EC 2.7.1.26). Catalysed by riboflavin kinase / FMN adenylyltransferase: C7H62_1344.
Step 9: FMN <=> FAD. ATP + FMN <=> Diphosphate + FAD (R00161, EC 2.7.7.2). Catalysed by riboflavin kinase / FMN adenylyltransferase: C7H62_1344.

[Menaquinone biosynthesis, chorismate (+ polyprenyl-PP) => menaquinol (module M00116, partly present)]
Step 1: Chorismate <=> Isochorismate (R01717, EC 5.4.4.2). Catalysed by isochorismate synthase: C7H62_2609.
Step 2: Isochorismate <=> 2-Succinyl-5-enolpyruvyl-6-hydroxy-3-cyclohexene-1-carboxylate. Isochorismate + 2-Oxoglutarate <=> 2-Succinyl-5-enolpyruvyl-6-hydroxy-3-cyclohexene-1-carboxylate + CO2 (R08165, EC 2.2.1.9). Catalysed by 2-succinyl-5-enolpyruvyl-6-hydroxy-3-cyclohexene-1-carboxylate synthase: C7H62_2608.
Step 3: 2-Succinyl-5-enolpyruvyl-6-hydroxy-3-cyclohexene-1-carboxylate <=> (1R,6R)-6-Hydroxy-2-succinylcyclohexa-2,4-diene-1-carboxylate. Reaction R08166.
Step 4: (1R,6R)-6-Hydroxy-2-succinylcyclohexa-2,4-diene-1-carboxylate <=> 2-Succinylbenzoate. 2-Succinylbenzoate + H2O <=> (1R,6R)-6-Hydroxy-2-succinylcyclohexa-2,4-diene-1-carboxylate (R04031, EC 4.2.1.113). Catalysed by o-succinylbenzoate synthase: C7H62_2598.
Step 5: 2-Succinylbenzoate <=> 2-Succinylbenzoyl-CoA. ATP + 2-Succinylbenzoate + CoA <=> AMP + Diphosphate + 2-Succinylbenzoyl-CoA (R04030, EC 6.2.1.26). Catalysed by o-succinylbenzoate---CoA ligase: C7H62_2596.
Step 6: 2-Succinylbenzoyl-CoA <=> 1,4-Dihydroxy-2-naphthoyl-CoA. 2-Succinylbenzoyl-CoA <=> 1,4-Dihydroxy-2-naphthoyl-CoA + H2O (R07263, EC 4.1.3.36). Catalysed by naphthoate synthase: C7H62_2602.
Step 7: 1,4-Dihydroxy-2-naphthoyl-CoA <=> 1,4-Dihydroxy-2-naphthoate. 1,4-Dihydroxy-2-naphthoyl-CoA + H2O <=> 1,4-Dihydroxy-2-naphthoate + CoA (R07262, EC 3.1.2.28). Catalysed by 1,4-dihydroxy-2-naphthoyl-CoA hydrolase: C7H62_2610.
Step 8: 1,4-Dihydroxy-2-naphthoate + all-trans-Polyprenyl diphosphate <=> Demethylmenaquinol. all-trans-Polyprenyl diphosphate + 1,4-Dihydroxy-2-naphthoate <=> Demethylmenaquinol + Diphosphate + CO2 (R10757, EC 2.5.1.74). Catalysed by 1,4-dihydroxy-2-naphthoate polyprenyltransferase: C7H62_2601.
Step 9: Demethylmenaquinol <=> Menaquinol. Demethylmenaquinol + S-Adenosyl-L-methionine <=> Menaquinol + S-Adenosyl-L-homocysteine (R09736, EC 2.1.1.163). Catalysed by demethylmenaquinone methyltransferase / 2-methoxy-6-polyprenyl-1,4-benzoquinol methylase: C7H62_0642.

[Methionine biosynthesis, aspartate => homoserine => methionine (module M00017, partly present)]
Step 1: L-Aspartate <=> 4-Phospho-L-aspartate. Reaction R00480 (C7H62_0890, C7H62_1330, C7H62_0595, C7H62_2348), as in step 1 of module M00527.
Step 2: 4-Phospho-L-aspartate <=> L-Aspartate 4-semialdehyde. Reaction R02291 (C7H62_1153), as in step 2 of module M00527.
Step 3: L-Aspartate 4-semialdehyde <=> L-Homoserine. Reaction R01773 (C7H62_0595, C7H62_2348), as in step 3 of module M00018. Alternatively: Reaction R01775 (C7H62_0595, C7H62_2348), as in step 3 of module M00018.
Step 4: L-Homoserine <=> O-Succinyl-L-homoserine. Reaction R01777.
Step 5: O-Succinyl-L-homoserine <=> L-Cystathionine. Reaction R03260.
Step 6: From the product of step 3: L-Homoserine <=> O-Phospho-L-homoserine. Reaction R01771 (C7H62_2347), as in step 4 of module M00018.
Step 7: O-Phospho-L-homoserine <=> L-Cystathionine. Reaction R13363.
Step 8: L-Cystathionine <=> L-Homocysteine. L-Cystathionine + H2O <=> L-Homocysteine + Ammonia + Pyruvate (R01286, EC 4.4.1.13). Catalysed by cysteine-S-conjugate beta-lyase: C7H62_2057.
Step 9: L-Homocysteine <=> L-Methionine. 5-Methyltetrahydrofolate + L-Homocysteine <=> Tetrahydrofolate + L-Methionine (R00946, EC 2.1.1.13). Catalysed by 5-methyltetrahydrofolate--homocysteine methyltransferase: C7H62_0584, C7H62_0585.

[Siroheme biosynthesis, glutamyl-tRNA => siroheme (module M00846, partly present)]
Step 1: L-Glutamyl-tRNA(Glu) <=> (S)-4-Amino-5-oxopentanoate. Reaction R04109 (C7H62_0982), as in step 2 of module M00121.
Step 2: (S)-4-Amino-5-oxopentanoate <=> 5-Aminolevulinate. Reaction R02272 (C7H62_0412), as in step 3 of module M00121.
Step 3: 5-Aminolevulinate <=> Porphobilinogen. Reaction R00036 (C7H62_0989), as in step 4 of module M00121.
Step 4: Porphobilinogen <=> Hydroxymethylbilane. Reaction R00084 (C7H62_0983), as in step 5 of module M00121.
Step 5: Hydroxymethylbilane <=> Uroporphyrinogen III. Reaction R03165 (C7H62_0813), as in step 6 of module M00121.
Step 6: Uroporphyrinogen III <=> Precorrin 2. 2 S-Adenosyl-L-methionine + Uroporphyrinogen III <=> 2 S-Adenosyl-L-homocysteine + Precorrin 2 (R03194, EC 2.1.1.107). Catalysed by uroporphyrin-III C-methyltransferase: C7H62_0590.
Step 7: Precorrin 2 <=> Sirohydrochlorin. Precorrin 2 + NAD+ <=> Sirohydrochlorin + NADH + H+ (R03947, EC 1.3.1.76). Catalysed by precorrin-2 dehydrogenase: C7H62_0589.
Step 8: Sirohydrochlorin <=> Siroheme. Reaction R02864.

[De novo pyrimidine biosynthesis, glutamine (+ PRPP) => UMP (module M00051, partly present)]
Step 1: L-Glutamine <=> Carbamoyl phosphate. 2 ATP + L-Glutamine + HCO3- + H2O <=> 2 ADP + Orthophosphate + L-Glutamate + Carbamoyl phosphate (R00575, EC 6.3.5.5). Catalysed by carbamoyl-phosphate synthase large subunit: C7H62_0094, C7H62_1942; carbamoyl-phosphate synthase small subunit: C7H62_1703.
Step 2: Carbamoyl phosphate <=> N-Carbamoyl-L-aspartate. Carbamoyl phosphate + L-Aspartate <=> Orthophosphate + N-Carbamoyl-L-aspartate (R01397, EC 2.1.3.2). Catalysed by aspartate carbamoyltransferase catalytic subunit: C7H62_2310.
Step 3: N-Carbamoyl-L-aspartate <=> (S)-Dihydroorotate. (S)-Dihydroorotate + H2O <=> N-Carbamoyl-L-aspartate (R01993, EC 3.5.2.3). Catalysed by dihydroorotase: C7H62_0810, C7H62_2534.
Step 4: (S)-Dihydroorotate <=> Orotate. (S)-Dihydroorotate + Quinone <=> Orotate + Hydroquinone (R01868, EC 1.3.5.2). Catalysed by dihydroorotate dehydrogenase: C7H62_1985.
Step 5: Orotate + 5-Phospho-alpha-D-ribose 1-diphosphate <=> Orotidine 5'-phosphate. Orotidine 5'-phosphate + Diphosphate <=> Orotate + 5-Phospho-alpha-D-ribose 1-diphosphate (R01870, EC 2.4.2.10). Catalysed by orotate phosphoribosyltransferase: C7H62_0348.
Step 6: Orotidine 5'-phosphate <=> UMP. Orotidine 5'-phosphate <=> UMP + CO2 (R00965, EC 4.1.1.23). Catalysed by orotidine-5'-phosphate decarboxylase: C7H62_1781.

[Pimeloyl-ACP biosynthesis, BioC-BioH pathway, malonyl-ACP => pimeloyl-ACP (module M00572, partly present)]
Step 1: Malonyl-[acyl-carrier protein] <=> Malonyl-[acp] methyl ester. Reaction R09543.
Step 2: Malonyl-[acp] methyl ester <=> 3-Ketoglutaryl-[acp] methyl ester. Malonyl-[acp] methyl ester + Malonyl-[acyl-carrier protein] <=> 3-Ketoglutaryl-[acp] methyl ester + CO2 + Acyl-carrier protein (R10115, EC 2.3.1.179). Catalysed by 3-oxoacyl-[acyl-carrier-protein] synthase II: C7H62_1183.
Step 3: 3-Ketoglutaryl-[acp] methyl ester <=> 3-Hydroxyglutaryl-[acp] methyl ester. 3-Ketoglutaryl-[acp] methyl ester + NADPH + H+ <=> 3-Hydroxyglutaryl-[acp] methyl ester + NADP+ (R10116, EC 1.1.1.100). Catalysed by 3-oxoacyl-[acyl-carrier protein] reductase: C7H62_0029, C7H62_0378, C7H62_1602, C7H62_1647, C7H62_2488.
Step 4: 3-Hydroxyglutaryl-[acp] methyl ester <=> Enoylglutaryl-[acp] methyl ester. Reaction R10117.
Step 5: Enoylglutaryl-[acp] methyl ester <=> Glutaryl-[acp] methyl ester. Enoylglutaryl-[acp] methyl ester + NADPH + H+ <=> Glutaryl-[acp] methyl ester + NADP+ (R10118, EC 1.3.1.10). Catalysed by enoyl-[acyl-carrier protein] reductase I: C7H62_2709.
Step 6: Glutaryl-[acp] methyl ester <=> 3-Ketopimeloyl-[acp] methyl ester. Glutaryl-[acp] methyl ester + Malonyl-[acyl-carrier protein] <=> 3-Ketopimeloyl-[acp] methyl ester + CO2 + Acyl-carrier protein (R10119, EC 2.3.1.179). Catalysed by 3-oxoacyl-[acyl-carrier-protein] synthase II: C7H62_1183.
Step 7: 3-Ketopimeloyl-[acp] methyl ester <=> 3-Hydroxypimeloyl-[acp] methyl ester. 3-Ketopimeloyl-[acp] methyl ester + NADPH + H+ <=> 3-Hydroxypimeloyl-[acp] methyl ester + NADP+ (R10120, EC 1.1.1.100). Catalysed by 3-oxoacyl-[acyl-carrier protein] reductase: C7H62_0029, C7H62_0378, C7H62_1602, C7H62_1647, C7H62_2488.
Step 8: 3-Hydroxypimeloyl-[acp] methyl ester <=> Enoylpimeloyl-[acp] methyl ester. Reaction R10121.
Step 9: Enoylpimeloyl-[acp] methyl ester <=> Pimeloyl-[acyl-carrier protein] methyl ester. Enoylpimeloyl-[acp] methyl ester + NADPH + H+ <=> Pimeloyl-[acyl-carrier protein] methyl ester + NADP+ (R10122, EC 1.3.1.10). Catalysed by enoyl-[acyl-carrier protein] reductase I: C7H62_2709.
Step 10: Pimeloyl-[acyl-carrier protein] methyl ester <=> Pimeloyl-[acyl-carrier protein]. Reaction R09725.

[Arginine biosynthesis, glutamate => acetylcitrulline => arginine (module M00845, partly present)]
Step 1: L-Glutamate <=> N-Acetyl-L-glutamate. Reaction R00259.
Step 2: N-Acetyl-L-glutamate <=> N-Acetyl-L-glutamate 5-phosphate. ATP + N-Acetyl-L-glutamate <=> ADP + N-Acetyl-L-glutamate 5-phosphate (R02649, EC 2.7.2.8). Catalysed by acetylglutamate kinase: C7H62_0604.
Step 3: N-Acetyl-L-glutamate 5-phosphate <=> N-Acetyl-L-glutamate 5-semialdehyde. N-Acetyl-L-glutamate 5-semialdehyde + Orthophosphate + NADP+ <=> N-Acetyl-L-glutamate 5-phosphate + NADPH + H+ (R03443, EC 1.2.1.38). Catalysed by N-acetyl-gamma-glutamyl-phosphate reductase: C7H62_0608.
Step 4: N-Acetyl-L-glutamate 5-semialdehyde <=> N-Acetylornithine. N-Acetylornithine + 2-Oxoglutarate <=> N-Acetyl-L-glutamate 5-semialdehyde + L-Glutamate (R02283, EC 2.6.1.11). Catalysed by acetylornithine/N-succinyldiaminopimelate aminotransferase: C7H62_0606, C7H62_1868.
Step 5: N-Acetylornithine + Carbamoyl phosphate <=> N-Acetyl-L-citrulline. Reaction R07245.
Step 6: N-Acetyl-L-citrulline <=> L-Citrulline. N-Acetyl-L-citrulline + H2O <=> Acetate + L-Citrulline (R09107, EC 3.5.1.16). Catalysed by acetylornithine deacetylase: C7H62_0603.
Step 7: L-Citrulline + L-Aspartate <=> N-(L-Arginino)succinate. ATP + L-Citrulline + L-Aspartate <=> AMP + Diphosphate + N-(L-Arginino)succinate (R01954, EC 6.3.4.5). Catalysed by argininosuccinate synthase: C7H62_0609.
Step 8: N-(L-Arginino)succinate <=> L-Arginine + Fumarate. N-(L-Arginino)succinate <=> Fumarate + L-Arginine (R01086, EC 4.3.2.1). Catalysed by argininosuccinate lyase: C7H62_0602.

[PreQ1 biosynthesis, GTP => 7-Aminomethyl-7-deazaguanine (module M00988, partly present)]
Step 1: GTP <=> Formamidopyrimidine nucleoside triphosphate. Reaction R00428 (C7H62_0027, C7H62_1740, C7H62_2525), as in step 1 of module M00126.
Step 2: Formamidopyrimidine nucleoside triphosphate <=> 2,5-Diaminopyrimidine nucleoside triphosphate. Reaction R05046 (C7H62_0027, C7H62_1740, C7H62_2525), as in step 2 of module M00126.
Step 3: 2,5-Diaminopyrimidine nucleoside triphosphate <=> 2,5-Diamino-6-(5'-triphosphoryl-3',4'-trihydroxy-2'-oxopentyl)-amino-4-oxopyrimidine. Reaction R05048 (C7H62_0027, C7H62_1740, C7H62_2525), as in step 3 of module M00126.
Step 4: 2,5-Diamino-6-(5'-triphosphoryl-3',4'-trihydroxy-2'-oxopentyl)-amino-4-oxopyrimidine <=> 7,8-Dihydroneopterin 3'-triphosphate. Reaction R04639 (C7H62_0027, C7H62_1740, C7H62_2525), as in step 4 of module M00126.
Step 5: 7,8-Dihydroneopterin 3'-triphosphate <=> 6-Carboxy-5,6,7,8-tetrahydropterin. 7,8-Dihydroneopterin 3'-triphosphate + H2O <=> 6-Carboxy-5,6,7,8-tetrahydropterin + Acetaldehyde + Triphosphate (R09959, EC 4.1.2.50). Catalysed by 6-pyruvoyltetrahydropterin/6-carboxytetrahydropterin synthase: C7H62_0253, C7H62_1167.
Step 6: 6-Carboxy-5,6,7,8-tetrahydropterin <=> 7-Carboxy-7-carbaguanine. 6-Carboxy-5,6,7,8-tetrahydropterin <=> 7-Carboxy-7-carbaguanine + Ammonia (R10002, EC 4.3.99.3). Catalysed by 7-carboxy-7-deazaguanine synthase: C7H62_1725.
Step 7: 7-Carboxy-7-carbaguanine <=> 7-Cyano-7-carbaguanine. Reaction R09978.
Step 8: 7-Cyano-7-carbaguanine <=> 7-Aminomethyl-7-carbaguanine. Reaction R07605.

[Methylcitrate cycle (module M00982, partly present)]
Step 1: Oxaloacetate + Propanoyl-CoA <=> 2-Methylcitrate. Reaction R00931.
Step 2: 2-Methylcitrate <=> 2-Methyl-trans-aconitate. Reaction R11263.
Step 3: 2-Methyl-trans-aconitate <=> (Z)-But-2-ene-1,2,3-tricarboxylate. Reaction R11264.
Step 4: (Z)-But-2-ene-1,2,3-tricarboxylate <=> (2S,3R)-3-Hydroxybutane-1,2,3-tricarboxylate. (2S,3R)-3-Hydroxybutane-1,2,3-tricarboxylate <=> (Z)-But-2-ene-1,2,3-tricarboxylate + H2O (R04425, EC 4.2.1.99). Catalysed by aconitate hydratase 2 / 2-methylisocitrate dehydratase: C7H62_2002; aconitate hydratase A / 2-methylisocitrate dehydratase: C7H62_2003.
Step 5: (2S,3R)-3-Hydroxybutane-1,2,3-tricarboxylate <=> Succinate. (2S,3R)-3-Hydroxybutane-1,2,3-tricarboxylate <=> Pyruvate + Succinate (R00409, EC 4.1.3.30). Catalysed by isocitrate/methylisocitrate lyase: C7H62_2574.
Step 6: Succinate <=> Fumarate. Reaction R02164 (C7H62_0886, C7H62_0884, C7H62_0887), as in step 8 of module M00009.
Step 7: Fumarate <=> (S)-Malate. Reaction R01082 (C7H62_2567), as in step 9 of module M00009.
Step 8: (S)-Malate <=> Oxaloacetate. Reaction R00342 (C7H62_1731), as in step 10 of module M00009. Alternatively: Reaction R00361 (C7H62_2685), as in step 10 of module M00009.

[Shikimate pathway, phosphoenolpyruvate + erythrose-4P => chorismate (module M00022, partly present)]
Step 1: Phosphoenolpyruvate + D-Erythrose 4-phosphate <=> 2-Dehydro-3-deoxy-D-arabino-heptonate 7-phosphate. Reaction R01826.
Step 2: 2-Dehydro-3-deoxy-D-arabino-heptonate 7-phosphate <=> 3-Dehydroquinate. 2-Dehydro-3-deoxy-D-arabino-heptonate 7-phosphate <=> 3-Dehydroquinate + Orthophosphate (R03083, EC 4.2.3.4). Catalysed by 3-dehydroquinate synthase: C7H62_2504.
Step 3: 3-Dehydroquinate <=> 3-Dehydroshikimate. 3-Dehydroquinate <=> 3-Dehydroshikimate + H2O (R03084, EC 4.2.1.10). Catalysed by 3-dehydroquinate dehydratase II: C7H62_2285.
Step 4: 3-Dehydroshikimate <=> Shikimate. Reaction R02413.
Step 5: Shikimate <=> Shikimate 3-phosphate. ATP + Shikimate <=> ADP + Shikimate 3-phosphate (R02412, EC 2.7.1.71). Catalysed by shikimate kinase: C7H62_2010.
Step 6: Shikimate 3-phosphate <=> 5-O-(1-Carboxyvinyl)-3-phosphoshikimate. Phosphoenolpyruvate + Shikimate 3-phosphate <=> Orthophosphate + 5-O-(1-Carboxyvinyl)-3-phosphoshikimate (R03460, EC 2.5.1.19). Catalysed by 3-phosphoshikimate 1-carboxyvinyltransferase: C7H62_0566.
Step 7: 5-O-(1-Carboxyvinyl)-3-phosphoshikimate <=> Chorismate. 5-O-(1-Carboxyvinyl)-3-phosphoshikimate <=> Chorismate + Orthophosphate (R01714, EC 4.2.3.5). Catalysed by chorismate synthase: C7H62_2415.

[Pyrimidine deoxyribonucleotide biosynthesis, UDP => dTTP (module M00938, partly present)]
Step 1: UDP <=> dUDP. Reaction R02018 (C7H62_2250, C7H62_2249), as in step 7 of module M00053.
Step 2: dUDP <=> dUTP. Reaction R02331 (C7H62_0232), as in step 8 of module M00053.
